iNaus (maureencarey/paradigm): Membrane Lipid Metabolism
Organism: an organism or community that the file does not name
3 reactions.
The model file names no subsystems; reactions are grouped by the subsystem or pathway that their identifiers have in BiGG, VMH, KEGG or MetaCyc, so a group may be only a fragment of its pathway.

- Acetyl-CoA + ATP + Bicarbonate → ADP + H+ + Malonyl CoA + Phosphate in the cytoplasm. Acetyl-CoA carboxylase (EC 6.4.1.2), no gene assigned.
- (S)-3-Hydroxydodecanoyl-CoA + NAD+ → 3-Oxododecanoyl-CoA + H+ + NADH in the cytoplasm. 3-hydroxyacyl-CoA dehydrogenase (3-oxododecanoyl-CoA) (EC 1.1.1.211, 1.1.1.35), no gene assigned.
- Glycerol 3-phosphate + 0.14 Cis-hexadec-9-enoyl-[acyl-carrier protein] (n-C16:1) + 0.04 Myristoyl-ACP (n-C14:0ACP) + Cis-octadec-11-enoyl-[acyl-carrier protein] (n-C18:1) + 0.72 Palmitoyl-ACP (n-C16:0ACP) + 0.1 Cis-tetradec-7-enoyl-[acyl-carrier protein] (n-C14:1) → 2 Acyl carrier protein + 0.02 Phosphatidate (E.coli) in the cytoplasm. Phosphatidic acid synthase (Ecoli), no gene assigned.